Purine metabolism in an organism or community that the file does not name
Subsystem of S20_minglc_871_04-11-2021 (andreas-wagner-uzh/community-assembly-2022), a genome-scale metabolic model of an organism or community that the file does not name. It holds 10 reactions.
The model file names no subsystems; reactions are grouped by the subsystem or pathway that their identifiers have in BiGG, VMH, KEGG or MetaCyc, so a group may be only a fragment of its pathway.

1. (S)(+)-Allantoin amidohydrolase (R02425)
   H2O + (S)-(+)-allantoin <-> alltt  (cytosol)

2. AMP aminohydrolase (R00181)
   H2O + AMP -> NH3 + imp  (cytosol)

3. guanosine:orthophosphate ribosyltransferase (R02147)
   Phosphate + gsn <-> gua + Ribose 1-phosphate  (cytosol)

4. (S)(+)-Allantoin racemase (R03925)
   (S)-(+)-allantoin <-> (R)-Allantoin  (cytosol)

5. 5'-Acetylphosphoadenosine acylhydrolase (R00322)
   H2O + Acetyl adenylate -> AMP + Acetate  (cytosol)

6. NADH:guanosine-5'-phosphate oxidoreductase(deaminating) (R01134)
   NADPH + H+ + GMP -> NADP + NH3 + imp  (cytosol)

7. dATP:pyruvate O2-phosphotransferase (R01858)
   Phosphoenolpyruvate + dGDP -> Pyruvate + dGTP  (cytosol)

8. 1-(5-Phospho-D-ribosyl)-5-amino-4-imidazolecarboxylate carboxy-lyase (R04209)
   5aizc <-> CO2 + air  (cytosol)

9. (S)-Ureidoglycolate:NADP+ oxidoreductase (R02936)
   NADP + urdglyc -> NADPH + H+ + oxur  (cytosol)

10. Urea amidohydrolase (R00131)
   H2O + urea -> CO2 + 2 NH3  (cytosol)